Tryptophan metabolism in Streptococcus agalactiae MRI Z1 206
Subsystem of AGORA2 Streptococcus agalactiae MRI Z1 206, a genome-scale metabolic model of Streptococcus agalactiae MRI Z1 206, version 2.01. It holds 6 reactions and 6 genes.

reaction | equation | compartment | EC | gene rule | PMID
5HLTDL: 5-Hydroxy-L-Tryptophan Decarboxy-Lyase | 5-hydroxy-L-tryptophan + H+ => CO2 + Serotonin | cytosol | 4.1.1.28 | SAG0119_RS0100975 or WP_000019267.1 | -
5HXKYNDCL: 5-Hydroxykynurenamine Decarboxy-Lyase | 5-hydroxykynurenine + H+ => 5-Hydroxykynurenamine + CO2 | cytosol | 4.1.1.28 | WP_000019267.1 or SAG0119_RS0100975 | -
ACACT1r: Acetyl Coenzyme A C-Acetyltransferase | 2 Acetyl-CoA <=> Acetoacetyl-CoA + CoA | cytosol | 2.3.1.9 | SAG0119_RS0102610 or (WP_000796097.1 or SAG0119_RS0102610) | -
FEDHPNTOR: 5-(2-Formylethyl)-4,6-dihydroxypicolinate: NADP+ Oxidoreductase | 5-(beta-Formylethyl)-4,6-dihydroxypicolinate + H2O + NADP+ <=> 5-(beta-Carboxyethyl)-4,6-dihydroxypicolinate + 2 H+ + NADPH | cytosol | - | SAG0119_RS0109840 or WP_000542450.1 | -
FEDHPOR: 5-(2-Formylethyl)-4,6-dihydroxypicolinate: NAD+ Oxidoreductase | 5-(beta-Formylethyl)-4,6-dihydroxypicolinate + H2O + NAD+ <=> 5-(beta-Carboxyethyl)-4,6-dihydroxypicolinate + 2 H+ + NADH | cytosol | - | SAG0119_RS0109840 or WP_000542450.1 | -
LTDCL: L-Tryptophan Decarboxy-Lyase | H+ + L-tryptophan => CO2 + Tryptamine | cytosol | 4.1.1.28 | SAG0119_RS0100975 or WP_000019267.1 | -